AGORA2 Klebsiella pneumoniae VAKPC278: Valine, leucine, and isoleucine metabolism
Organism: Klebsiella pneumoniae VAKPC278
37 reactions and 54 genes.
Reactions are grouped by the subsystem they have in other AGORA2 strains.

1. acyl-CoA dehydrogenase (Isobutiryl-CoA), EC 1.3.8.1
   2 isobutyryl-CoA(4-) + O2 → 2 2-Methylprop-2-enoyl-CoA + 2 H2O  (cytoplasm)
   Genes: Y976_RS04285 or Y976_RS18985
   MetaNetX MNXR428

2. L-2-aminohexanedioate:L-cysteine:L-valine ligase (AMP-forming, valine-inverting)
   L-2-aminoadipate(1-) + 3 ATP + L-cysteine + H2O + L-valine ⇌ 3 AMP + delta(L-2-Aminoadipyl)-L-cysteinyl-D-valine + 3 H+ + 3 Diphosphate  (cytoplasm)
   Genes: WP_002916600.1

3. (2S)-alpha-Leucine 2,3-aminomutase
   L-leucine ⇌ (3R)-beta-Leucine  (cytoplasm)
   Genes: Y976_RS16205 or WP_002893882.1

4. dihydroxy-acid dehydratase (2,3-dihydroxy-3-methylbutanoate), EC 4.2.1.9
   (R)-2,3-Dihydroxy-3-methylbutanoate → 3-methyl-2-oxobutanoate + H2O  (cytoplasm)
   Genes: 1284827.3.1090.peg
   MetaNetX MNXR68691

5. 3-methyl-2-oxobutanoate synthase, EC 2.3.3.13, 4.1.3.12
   3-Carboxy-3-hydroxy-4-methylpentanoate + CoA + H+ ⇌ 3-methyl-2-oxobutanoate + Acetyl-CoA + H2O  (cytoplasm)
   Genes: 1284827.3.1010.peg or 1284827.3.3100.peg
   MetaNetX MNXR3135

6. Valine Transaminase, EC 2.6.1.42, 2.6.1.6
   2-Oxoglutarate + L-valine ⇌ 3-methyl-2-oxobutanoate + L-glutamate  (cytoplasm)
   Genes: 1284827.3.1091_18.peg
   KEGG R01214; MetaNetX MNXR96230

7. Valine-pyruvate aminotransferase, reversible, EC 2.6.1.66
   Pyruvate + L-valine ⇌ 3-methyl-2-oxobutanoate + L-alanine  (cytoplasm)
   Genes: 1284827.3.3429.peg
   MetaNetX MNXR5342

8. Isoleucine Transaminase, EC 2.6.1.42
   2-Oxoglutarate + L-isoleucine ⇌ 3-methyl-2-oxopentanoate + L-glutamate  (cytoplasm)
   Genes: 1284827.3.1091_18.peg
   Rhea 24804; KEGG R02199; MetaNetX MNXR96228

9. 2-oxoisovalerate dehydrogenase (acylating; 3-methyl-2-oxopentanoate), EC 1.2.1.25
   3-methyl-2-oxopentanoate + CoA + NAD+ → 2-methylbutanoyl-CoA(4-) + CO2 + NADH  (cytoplasm)
   MetaNetX MNXR79602

10. (S)-2-methylbutanoyl-CoA:oxygen 2,3-oxidoreductase, EC 1.3.8.1
   2 2-methylbutanoyl-CoA(4-) + O2 → 2 2-methylcrotonoyl-CoA(4-) + 2 H2O  (cytoplasm)
   Genes: Y976_RS04285 or Y976_RS18985
   MetaNetX MNXR79601

11. Leucine Transaminase, EC 2.6.1.42, 2.6.1.6, 2.6.1.67
   2-Oxoglutarate + L-leucine ⇌ 4-methyl-2-oxopentanoate + L-glutamate  (cytoplasm)
   Genes: 1284827.3.1091_18.peg
   Rhea 18324; KEGG R01090; MetaNetX MNXR96229

12. 2-oxoisovalerate dehydrogenase (acylating; 4-methyl-2-oxopentaoate), EC 1.2.1.25
   4-methyl-2-oxopentanoate + CoA + NAD+ ⇌ CO2 + Isovaleryl-CoA + NADH  (cytoplasm)
   MetaNetX MNXR3955

13. 3-Methylbutanoyl-CoA:(acceptor) 2,3-oxidoreductase, EC 1.3.8.4
   FAD + Isovaleryl-CoA ⇌ 3-methylbut-2-enoyl-CoA(4-) + FADH2  (cytoplasm)
   Genes: WP_004152018.1 or WP_004151338.1 or Y976_RS03570 or Y976_RS03560
   MetaNetX MNXR81484

14. 3 hydroxyisobutyrate dehydrogenase, EC 1.1.1.31
   3-hydroxy-2-methylpropanoate + NAD+ → 2-methyl-3-oxopropanoate + H+ + NADH  (cytoplasm)
   Genes: WP_004151610.1 or WP_002903955.1 or Y976_RS07950 or Y976_RS19245 or Y976_RS15925 or WP_071526697.1 or WP_004151610.1 or WP_002903955.1
   MetaNetX MNXR2960

15. methylmalonate-semialdehyde dehydrogenase, EC 1.2.1.27
   2-methyl-3-oxopropanoate + CoA + NAD+ → CO2 + NADH + Propanoyl-CoA  (cytoplasm)
   Genes: Y976_RS06335
   MetaNetX MNXR3609

16. (2R,3S)-3-methylmalate:NAD+ oxidoreductase
   D-erythro-3-Methylmalate + NAD+ → 2-Oxobutanoate + CO2 + NADH  (cytoplasm)
   Genes: 1284827.3.3099.peg

17. (S)-2-Aceto-2-hydroxybutanoate pyruvate-lyase (carboxylating), EC 2.2.1.6
   2-Oxobutanoate + Hydroxy ethyl Thiamin diphosphate ⇌ (S)-2-Aceto-2-hydroxybutanoate + Thiamine diphosphate  (cytoplasm)
   Genes: 1284827.3.1092_7.peg or 1284827.3.1093_6.peg or 1284827.3.3102_6.peg or 1284827.3.3103_7.peg or 1284827.3.426_6.peg or 1284827.3.427_7.peg
   MetaNetX MNXR79679

18. (S)-2-Aceto-2-hydroxybutanoate isomerase, EC 1.1.1.86, 5.4.99.3
   (S)-2-Aceto-2-hydroxybutanoate ⇌ (R)-3-Hydroxy-3-methyl-2-oxopentanoate  (cytoplasm)
   Genes: WP_002883178.1 or Y976_RS08280 or Y976_RS08280 or WP_002883178.1
   MetaNetX MNXR76597

19. (R)-2,3-Dihydroxy-3-methylpentanoate:NADP+ oxidoreductase, EC 1.1.1.86
   (R)-2,3-Dihydroxy-3-methylpentanoate + NADP+ ⇌ (R)-3-Hydroxy-3-methyl-2-oxopentanoate + H+ + NADPH  (cytoplasm)
   Genes: WP_002883178.1 or Y976_RS08280 or Y976_RS08280 or WP_002883178.1
   MetaNetX MNXR83171

20. ketol-acid reductoisomerase (2-Acetolactate), EC 1.1.1.86
   (S)-2-Aceto-2-hydroxybutanoate + H+ + NADPH ⇌ (R)-2,3-Dihydroxy-3-methylpentanoate + NADP+  (cytoplasm)
   Genes: 1284827.3.1087.peg

21. Dihydroxy-acid dehydratase (2,3-dihydroxy-3-methylpentanoate), EC 4.2.1.9
   (R)-2,3-Dihydroxy-3-methylpentanoate → 3-methyl-2-oxopentanoate + H2O  (cytoplasm)
   Genes: 1284827.3.1090.peg
   MetaNetX MNXR79704

22. pyruvatethiamin diphosphate acetaldehydetransferase, EC 2.2.1.6
   H+ + Pyruvate + Thiamine diphosphate → CO2 + Hydroxy ethyl Thiamin diphosphate  (cytoplasm)
   Genes: Y976_RS15840 or ((WP_002888536.1 or Y976_RS08305 or Y976_RS05050 or Y976_RS09215) and (Y976_RS05055 or Y976_RS08310 or Y976_RS09210)) or Y976_RS19220 or Y976_RS04885 or WP_004151180.1 or WP_002915043.1 or Y976_RS15840
   MetaNetX MNXR73600

23. 2-Acetolactate pyruvate-lyase (carboxylating), EC 2.2.1.6
   (S)-2-Acetolactate + Thiamine diphosphate ⇌ Hydroxy ethyl Thiamin diphosphate + Pyruvate  (cytoplasm)
   Genes: 1284827.3.1092_7.peg or 1284827.3.1093_6.peg or 1284827.3.3102_6.peg or 1284827.3.3103_7.peg or 1284827.3.426_6.peg or 1284827.3.427_7.peg
   MetaNetX MNXR70454

24. acetolactate synthase, EC 2.2.1.6
   H+ + 2 Pyruvate → (S)-2-Acetolactate + CO2  (cytoplasm)
   Genes: WP_002915043.1 or WP_004151180.1
   MetaNetX MNXR68259

25. (S)-2-Acetolactate isomerase, EC 5.4.99.3, 1.1.1.86
   (S)-2-Acetolactate ⇌ 2-Oxo-3-hydroxyisovalerate  (cytoplasm)
   Genes: 1284827.3.1087.peg
   MetaNetX MNXR74397

26. ketol-acid reductoisomerase (2,3-dihydroxy-3-methylbutanoate), EC 1.1.1.86
   (R)-2,3-Dihydroxy-3-methylbutanoate + NADP+ ⇌ 2-Oxo-3-hydroxyisovalerate + H+ + NADPH  (cytoplasm)
   Genes: 1284827.3.1087.peg
   MetaNetX MNXR74267

27. ketol-acid reductoisomerase (2,3-dihydroxy-3-methylbutanoate), EC 1.1.1.86
   (R)-2,3-Dihydroxy-3-methylbutanoate + NADP+ ⇌ (S)-2-Acetolactate + H+ + NADPH  (cytoplasm)
   Genes: 1284827.3.1087.peg
   MetaNetX MNXR69294

28. Lipoamide synthase, EC 1.2.4.1
   S-Acetyldihydrolipoamide + Thiamine diphosphate → Hydroxy ethyl Thiamin diphosphate + lipoamide  (cytoplasm)
   Genes: Y976_RS04885
   MetaNetX MNXR79609

29. 3-isopropylmalate dehydrogenase (EC 1.1.1.85)
   3-Carboxy-2-hydroxy-4-methylpentanoate + NAD+ ⇌ 3-Carboxy-4-methyl-2-oxopentanoate + H+ + NADH  (cytoplasm)
   Genes: 1284827.3.3099.peg
   MetaNetX MNXR3132

30. 2-Oxo-4-methyl-3-carboxypentanoate decarboxylation, EC 1.1.1.85
   3-Carboxy-4-methyl-2-oxopentanoate + H+ → 4-methyl-2-oxopentanoate + CO2  (cytoplasm)
   MetaNetX MNXR3962

31. 3-isopropylmalate dehydratase, EC 4.2.1.33
   3-Carboxy-2-hydroxy-4-methylpentanoate ⇌ 2-Isopropylmaleate + H2O  (cytoplasm)
   Genes: 1284827.3.3097_16.peg or 1284827.3.3098_15.peg
   MetaNetX MNXR3134

32. 2-isopropylmalate hydratase, EC 4.2.1.33
   2-Isopropylmaleate + H2O ⇌ 3-Carboxy-3-hydroxy-4-methylpentanoate  (cytoplasm)
   Genes: 1284827.3.3097_16.peg or 1284827.3.3098_15.peg
   MetaNetX MNXR3133

33. 2-Methylacetyl-CoA thiolase, EC 2.3.1.16
   2-methylacetoacetyl-CoA(4-) + CoA → Acetyl-CoA + Propanoyl-CoA  (cytoplasm)
   Genes: Y976_RS07955 or Y976_RS13490 or Y976_RS15920 or WP_004151639.1 or Y976_RS19250 or Y976_RS20675
   MetaNetX MNXR342

34. (2R,3S)-2-methylmalyl-CoA hydro-lyase (2-methylfumaryl-CoA-forming)
   L-erythro-3-Methylmalyl-CoA ⇌ H2O + H+ + Mesaconyl-CoA  (cytoplasm)
   Genes: Y976_RS07950 or Y976_RS15925

35. methylmalonate-semialdehyde dehydrogenase (propanol), EC 1.2.1.27
   CoA + NAD+ + Propanal → H+ + NADH + Propanoyl-CoA  (cytoplasm)
   Genes: Y976_RS13750
   MetaNetX MNXR3606

36. methylmalonate-semialdehyde dehydrogenase (malonic semialdehyde), EC 1.2.1.27
   CoA + 3-oxopropanoate + NAD+ → Acetyl-CoA + CO2 + NADH  (cytoplasm)
   Genes: Y976_RS06335
   MetaNetX MNXR3607

37. 3-oxoacid CoA-transferase (Succinyl-CoA: acetoacetate), EC 2.8.3.5
   Acetoacetate + Succinyl-CoA → Acetoacetyl-CoA + Succinate  (cytoplasm)
   Genes: Y976_RS19255 or Y976_RS19260